KBase model GCF_000007805.1: Glycerophospholipid metabolism
Organism: Pseudomonas syringae pv. tomato str. DC3000
99 reactions and 21 genes.
The model file names no subsystems; reactions are grouped by the subsystem or pathway that their identifiers have in BiGG, VMH, KEGG or MetaCyc, so a group may be only a fragment of its pathway.

1. Lysophospholipase L1 (2-acylglycerophosphoethanolamine, n-C16:1) (periplasm) (rxn08807_c0), EC 3.1.1.5
   H2O + 1-Acyl-sn-glycero-3-phosphoethanolamine hexadec-9-enoyl <-> H+ + Glycerophosphoethanolamine + hexadecenoate  (cytosol)
   Genes: bipL

2. Lysophospholipase L2 (2-acylglycerophosphoethanolamine, n-C12:0) (rxn08838_c0), EC 3.1.1.5
   H2O + 2-Acyl-sn-glycero-3-phosphoethanolamine dodecanoyl <-> H+ + Glycerophosphoethanolamine + ddca  (cytosol)
   Genes: bipL

3. Lysophospholipase L1 (2-acylglycerophosphoethanolamine, n-C18:1) (periplasm) (rxn08809_c0), EC 3.1.1.5
   H2O + L-2-Lysophosphatidylethanolamine <-> H+ + Glycerophosphoethanolamine + octadecenoate  (cytosol)
   Genes: bipL

4. Lysophospholipase L2 (2-acylglycerophosphoethanolamine, n-C16:0) (rxn08841_c0), EC 3.1.1.5
   H2O + 2-Acyl-sn-glycero-3-phosphoethanolamine (n-C16:0) <-> H+ + Palmitate + Glycerophosphoethanolamine  (cytosol)
   Genes: bipL

5. Lysophospholipase L1 (2-acylglycerophosphotidate, n-C16:0) (periplasm) (rxn08799_c0), EC 3.1.1.5
   H2O + 1-hexadecanoyl-sn-glycerol 3-phosphate <-> 2 H+ + Glycerol-3-phosphate + Palmitate  (cytosol)
   Genes: bipL

6. Lysophospholipase L2 (2-acylglycerophosphotidate, n-C12:0) (rxn08817_c0), EC 3.1.1.5
   H2O + 2-dodecanoyl-sn-glycerol 3-phosphate <-> 2 H+ + Glycerol-3-phosphate + ddca  (cytosol)
   Genes: bipL

7. Lysophospholipase L1 (2-acylglycerophosphotidate, n-C12:0) (periplasm) (rxn08796_c0), EC 3.1.1.5
   H2O + 1-dodecanoyl-sn-glycerol 3-phosphate <-> H+ + Glycerol-3-phosphate + ddca  (cytosol)
   Genes: bipL

8. Lysophospholipase L2 (2-acylglycerophosphotidate, n-C18:1) (rxn08823_c0), EC 3.1.1.5
   H2O + 2-octadec-11-enoyl-sn-glycerol 3-phosphate <-> 2 H+ + Glycerol-3-phosphate + octadecenoate  (cytosol)
   Genes: bipL

9. Lysophospholipase L1 (2-acylglycerophosphotidate, n-C18:1) (periplasm) (rxn08802_c0), EC 3.1.1.5
   H2O + 1-octadec-11-enoyl-sn-glycerol 3-phosphate <-> 2 H+ + Glycerol-3-phosphate + octadecenoate  (cytosol)
   Genes: bipL

10. sn-Glycerol-3-phosphate:NADP+ 2-oxidoreductase (rxn00612_c0), EC 1.1.1.94
   NADP + Glycerol-3-phosphate <-> NADPH + H+ + Glycerone-phosphate  (cytosol)
   Genes: PSPTO_RS11495
   KEGG R00844

11. sn-Glycerol-3-phosphate:NAD+ 2-oxidoreductase (rxn00611_c0), EC 1.1.1.8, 1.1.1.94
   NAD + Glycerol-3-phosphate <-> NADH + H+ + Glycerone-phosphate  (cytosol)
   Genes: PSPTO_RS11495
   KEGG R00842

12. sn-Glycerol-3-phosphate:(acceptor) 2-oxidoreductase (rxn00616_c0), EC 1.1.5.3, 1.1.99.5
   FAD + H+ + Glycerol-3-phosphate <-> Glycerone-phosphate + FADH2  (cytosol)
   Genes: glpD
   KEGG R00848

13. glycerol-3-phosphate acyltransferase (C18:0) (rxn08551_c0), EC 2.3.1.15
   H+ + Glycerol-3-phosphate + Octadecanoyl-ACP -> ACP + 1-octadecanoyl-sn-glycerol 3-phosphate  (cytosol)
   Genes: plsB or (plsY and plsX)

14. Lysophospholipase L1 (2-acylglycerophosphotidate, n-C18:0) (periplasm) (rxn08801_c0), EC 3.1.1.5
   H2O + 1-octadecanoyl-sn-glycerol 3-phosphate <-> H+ + Glycerol-3-phosphate + ocdca  (cytosol)
   Genes: bipL

15. Phosphatidylglycerol synthase (n-C16:0) (rxn09111_c0), EC 2.7.8.5
   Glycerol-3-phosphate + CDP-1,2-dihexadecanoylglycerol <-> CMP + Phosphatidylglycerophosphate dihexadecanoyl  (cytosol)
   Genes: PSPTO_RS28670 and pgsA

16. Phosphatidylglycerol synthase (n-C18:1) (rxn09114_c0), EC 2.7.8.5
   Glycerol-3-phosphate + CDP-1,2-dioctadec-11-enoylglycerol <-> CMP + Phosphatidylglycerophosphate dioctadec-11-enoyl  (cytosol)
   Genes: PSPTO_RS28670 and pgsA

17. Lysophospholipase L2 (2-acylglycerophosphotidate, n-C18:0) (rxn08822_c0), EC 3.1.1.5
   H2O + 2-octadecanoyl-sn-glycerol 3-phosphate <-> 2 H+ + Glycerol-3-phosphate + ocdca  (cytosol)
   Genes: bipL

18. Lysophospholipase L2 (2-acylglycerophosphotidate, n-C16:1) (rxn08821_c0), EC 3.1.1.5
   H2O + 2-hexadec-9-enoyl-sn-glycerol 3-phosphate <-> 2 H+ + Glycerol-3-phosphate + hexadecenoate  (cytosol)
   Genes: bipL

19. glycerol-3-phosphate acyltransferase (C12:0) (rxn08546_c0), EC 2.3.1.15
   Glycerol-3-phosphate + Dodecanoyl-ACP -> ACP + 1-dodecanoyl-sn-glycerol 3-phosphate  (cytosol)
   Genes: plsB or (plsY and plsX)

20. 1-tetradecanoyl-sn-glycerol 3-phosphate O-acyltransferase (n-C12:0) (rxn08083_c0), EC 2.3.1.51
   H+ + Dodecanoyl-ACP + 1-dodecanoyl-sn-glycerol 3-phosphate -> ACP + 1,2-didodecanoyl-sn-glycerol 3-phosphate  (cytosol)
   Genes: PSPTO_RS00990 and PSPTO_RS22570 and PSPTO_RS28690

21. CDP-diacylglycerol synthetase (n-C12:0) (rxn08306_c0), EC 2.7.7.41
   CTP + 1,2-didodecanoyl-sn-glycerol 3-phosphate <-> PPi + H+ + CDP-1,2-didodecanoylglycerol  (cytosol)
   Genes: PSPTO_RS28695 and PSPTO_RS08070

22. Phosphatidylserine syntase (n-C12:0) (rxn09205_c0), EC 2.7.8.8
   L-Serine + CDP-1,2-didodecanoylglycerol -> CMP + 2 H+ + phosphatidylserine didodecanoyl  (cytosol)
   Genes: pssA and pssA

23. Phosphatidylserine decarboxylase (n-C12:0) (rxn09197_c0), EC 4.1.1.65
   2 H+ + phosphatidylserine didodecanoyl <-> CO2 + phosphatidylethanolamine didodecanoyl  (cytosol)
   Genes: PSPTO_4955

24. Phosphatidylglycerol synthase (n-C12:0) (rxn09108_c0), EC 2.7.8.5
   Glycerol-3-phosphate + CDP-1,2-didodecanoylglycerol <-> CMP + Phosphatidylglycerophosphate didodecanoyl  (cytosol)
   Genes: PSPTO_RS28670 and pgsA

25. diacylglycerol kinase (n-C12:0) (rxn08294_c0), EC 2.7.1.107
   ATP + 1,2-Diacyl-sn-glycerol didodecanoyl <-> ADP + 1,2-didodecanoyl-sn-glycerol 3-phosphate  (cytosol)
   Genes: PSPTO_RS20885

26. Phosphatidylglycerol synthase (n-C18:0) (rxn09113_c0), EC 2.7.8.5
   Glycerol-3-phosphate + CDP-1,2-dioctadecanoylglycerol <-> CMP + Phosphatidylglycerophosphate dioctadecanoyl  (cytosol)
   Genes: PSPTO_RS28670 and pgsA

27. phosphatidylglycerol phosphate phosphatase (n-C18:0) (rxn09106_c0), EC 3.1.3.27
   H2O + Phosphatidylglycerophosphate dioctadecanoyl -> Phosphate + H+ + Phosphatidylglycerol dioctadecanoyl  (cytosol)

28. Lysophospholipase L2 (2-acylglycerophosphotidate, n-C16:0) (rxn08820_c0), EC 3.1.1.5
   H2O + 2-hexadecanoyl-sn-glycerol 3-phosphate <-> 2 H+ + Glycerol-3-phosphate + Palmitate  (cytosol)
   Genes: bipL

29. glycerol-3-phosphate acyltransferase (C14:0) (rxn08547_c0), EC 2.3.1.15
   Glycerol-3-phosphate + Myristoyl-ACP -> ACP + 1-tetradecanoyl-sn-glycerol 3-phosphate  (cytosol)
   Genes: plsB or (plsY and plsX)

30. 1-tetradecanoyl-sn-glycerol 3-phosphate O-acyltransferase (n-C14:0) (rxn08084_c0), EC 2.3.1.51
   H+ + Myristoyl-ACP + 1-tetradecanoyl-sn-glycerol 3-phosphate -> ACP + 1,2-ditetradecanoyl-sn-glycerol 3-phosphate  (cytosol)
   Genes: PSPTO_RS00990 and PSPTO_RS22570 and PSPTO_RS28690

31. CDP-diacylglycerol synthetase (n-C14:0) (rxn08307_c0), EC 2.7.7.41
   CTP + 1,2-ditetradecanoyl-sn-glycerol 3-phosphate <-> PPi + H+ + CDP-1,2-ditetradecanoylglycerol  (cytosol)
   Genes: PSPTO_RS28695 and PSPTO_RS08070

32. Phosphatidylserine syntase (n-C14:0) (rxn09206_c0), EC 2.7.8.8
   L-Serine + CDP-1,2-ditetradecanoylglycerol -> CMP + 2 H+ + phosphatidylserine ditetradecanoyl  (cytosol)
   Genes: pssA and pssA

33. Phosphatidylserine decarboxylase (n-C14:0) (rxn09198_c0), EC 4.1.1.65
   2 H+ + phosphatidylserine ditetradecanoyl <-> CO2 + phosphatidylethanolamine ditetradecanoyl  (cytosol)
   Genes: PSPTO_4955

34. Phosphatidylglycerol synthase (n-C14:0) (rxn09109_c0), EC 2.7.8.5
   Glycerol-3-phosphate + CDP-1,2-ditetradecanoylglycerol <-> CMP + Phosphatidylglycerophosphate ditetradecanoyl  (cytosol)
   Genes: PSPTO_RS28670 and pgsA

35. diacylglycerol kinase (n-C14:0) (rxn08295_c0), EC 2.7.1.107
   ATP + 1,2-Diacyl-sn-glycerol ditetradecanoyl <-> ADP + 1,2-ditetradecanoyl-sn-glycerol 3-phosphate  (cytosol)
   Genes: PSPTO_RS20885

36. Lysophospholipase L1 (2-acylglycerophosphotidate, n-C14:0) (periplasm) (rxn08797_c0), EC 3.1.1.5
   H2O + 1-tetradecanoyl-sn-glycerol 3-phosphate <-> H+ + Glycerol-3-phosphate + Myristic acid  (cytosol)
   Genes: bipL

37. glycerol-3-phosphate acyltransferase (C18:1) (rxn08552_c0), EC 2.3.1.15
   2 H+ + Glycerol-3-phosphate + Octadecenoyl-ACP -> ACP + 1-octadec-11-enoyl-sn-glycerol 3-phosphate  (cytosol)
   Genes: plsB or (plsY and plsX)

38. 1-octadec-7-enoyl-sn-glycerol 3-phosphate O-acyltransferase (n-C18:1) (rxn08089_c0), EC 2.3.1.51
   H+ + Octadecenoyl-ACP + 1-octadec-11-enoyl-sn-glycerol 3-phosphate -> ACP + 1,2-dioctadec-11-enoyl-sn-glycerol 3-phosphate  (cytosol)
   Genes: PSPTO_RS22570 and PSPTO_RS00990 and PSPTO_RS28690

39. diacylglycerol kinase (n-C18:1) (rxn08300_c0), EC 2.7.1.107
   ATP + 1,2-Diacyl-sn-glycerol dioctadec-11-enoyl <-> ADP + 1,2-dioctadec-11-enoyl-sn-glycerol 3-phosphate  (cytosol)
   Genes: PSPTO_RS20885

40. CDP-diacylglycerol synthetase (n-C18:1) (rxn08312_c0), EC 2.7.7.41
   CTP + 1,2-dioctadec-11-enoyl-sn-glycerol 3-phosphate <-> PPi + H+ + CDP-1,2-dioctadec-11-enoylglycerol  (cytosol)
   Genes: PSPTO_RS28695 and PSPTO_RS08070

41. Phosphatidylserine syntase (n-C18:1) (rxn09211_c0), EC 2.7.8.8
   L-Serine + CDP-1,2-dioctadec-11-enoylglycerol -> CMP + 2 H+ + phosphatidylserine dioctadec-11-enoyl  (cytosol)
   Genes: pssA and pssA

42. Phosphatidylserine decarboxylase (n-C18:1) (rxn09203_c0), EC 4.1.1.65
   2 H+ + phosphatidylserine dioctadec-11-enoyl <-> CO2 + phosphatidylethanolamine dioctadec-11-enoyl  (cytosol)
   Genes: PSPTO_4955

43. Phosphatidylglycerol synthase (n-C14:1) (rxn09110_c0), EC 2.7.8.5
   Glycerol-3-phosphate + CDP-1,2-ditetradec-7-enoylglycerol <-> CMP + Phosphatidylglycerophosphate ditetradec-7-enoyl  (cytosol)
   Genes: PSPTO_RS28670 and pgsA

44. Lysophospholipase L2 (2-acylglycerophosphotidate, n-C14:0) (rxn08818_c0), EC 3.1.1.5
   H2O + 2-tetradecanoyl-sn-glycerol 3-phosphate <-> 2 H+ + Glycerol-3-phosphate + Myristic acid  (cytosol)
   Genes: bipL

45. glycerol-3-phosphate acyltransferase (C14:1) (rxn08548_c0), EC 2.3.1.15
   2 H+ + Glycerol-3-phosphate + Tetradecenoyl-ACP -> ACP + 1-tetradec-7-enoyl-sn-glycerol 3-phosphate  (cytosol)
   Genes: plsB or (plsY and plsX)

46. Lysophospholipase L1 (2-acylglycerophosphotidate, n-C14:1) (periplasm) (rxn08798_c0), EC 3.1.1.5
   H2O + 1-tetradec-7-enoyl-sn-glycerol 3-phosphate -> 2 H+ + Glycerol-3-phosphate + tetradecenoate  (cytosol)
   Genes: bipL

47. glycerol-3-phosphate acyltransferase (C16:1) (rxn08550_c0), EC 2.3.1.15
   2 H+ + Glycerol-3-phosphate + Hexadecenoyl-ACP -> ACP + 1-hexadec-9-enoyl-sn-glycerol 3-phosphate  (cytosol)
   Genes: plsB or (plsY and plsX)

48. 1-hexadec-7-enoyl-sn-glycerol 3-phosphate O-acyltransferase (n-C16:1) (rxn08087_c0), EC 2.3.1.51
   H+ + Hexadecenoyl-ACP + 1-hexadec-9-enoyl-sn-glycerol 3-phosphate -> ACP + 1,2-dihexadec-9-enoyl-sn-glycerol 3-phosphate  (cytosol)
   Genes: PSPTO_RS00990 and PSPTO_RS22570 and PSPTO_RS28690

49. CDP-diacylglycerol synthetase (n-C16:1) (rxn08310_c0), EC 2.7.7.41
   CTP + 1,2-dihexadec-9-enoyl-sn-glycerol 3-phosphate <-> PPi + H+ + CDP-1,2-dihexadec-9-enoylglycerol  (cytosol)
   Genes: PSPTO_RS28695 and PSPTO_RS08070

50. Phosphatidylserine syntase (n-C16:1) (rxn09209_c0), EC 2.7.8.8
   L-Serine + CDP-1,2-dihexadec-9-enoylglycerol -> CMP + 2 H+ + phosphatidylserine dihexadec-9-enoyl  (cytosol)
   Genes: pssA and pssA

51. Phosphatidylserine decarboxylase (n-C16:1) (rxn09201_c0), EC 4.1.1.65
   2 H+ + phosphatidylserine dihexadec-9-enoyl <-> CO2 + phosphatidylethanolamine dihexadec-9enoyl  (cytosol)
   Genes: PSPTO_4955

52. Phosphatidylglycerol synthase (n-C16:1) (rxn09112_c0), EC 2.7.8.5
   Glycerol-3-phosphate + CDP-1,2-dihexadec-9-enoylglycerol <-> CMP + Phosphatidylglycerophosphate dihexadec-9-enoyl  (cytosol)
   Genes: PSPTO_RS28670 and pgsA

53. diacylglycerol kinase (n-C16:1) (rxn08298_c0), EC 2.7.1.107
   ATP + 1,2-Diacyl-sn-glycerol dihexadec-9-enoyl <-> ADP + 1,2-dihexadec-9-enoyl-sn-glycerol 3-phosphate  (cytosol)
   Genes: PSPTO_RS20885

54. Lysophospholipase L1 (2-acylglycerophosphotidate, n-C16:1) (periplasm) (rxn08800_c0), EC 3.1.1.5
   H2O + 1-hexadec-9-enoyl-sn-glycerol 3-phosphate <-> 2 H+ + Glycerol-3-phosphate + hexadecenoate  (cytosol)
   Genes: bipL

55. glycerol-3-phosphate acyltransferase (C16:0) (rxn08549_c0), EC 2.3.1.15
   2 H+ + Glycerol-3-phosphate + Palmitoyl-ACP -> ACP + 1-hexadecanoyl-sn-glycerol 3-phosphate  (cytosol)
   Genes: plsB or (plsY and plsX)

56. 1-hexadecanoyl-sn-glycerol 3-phosphate O-acyltransferase (n-C16:0) (rxn08086_c0), EC 2.3.1.51
   H+ + Palmitoyl-ACP + 1-hexadecanoyl-sn-glycerol 3-phosphate -> ACP + 1,2-dihexadecanoyl-sn-glycerol 3-phosphate  (cytosol)
   Genes: PSPTO_RS00990 and PSPTO_RS22570 and PSPTO_RS28690

57. diacylglycerol kinase (n-C16:0) (rxn08297_c0), EC 2.7.1.107
   ATP + 1,2-Diacyl-sn-glycerol dihexadecanoyl <-> ADP + 1,2-dihexadecanoyl-sn-glycerol 3-phosphate  (cytosol)
   Genes: PSPTO_RS20885

58. CDP-diacylglycerol synthetase (n-C16:0) (rxn08309_c0), EC 2.7.7.41
   CTP + 1,2-dihexadecanoyl-sn-glycerol 3-phosphate <-> PPi + H+ + CDP-1,2-dihexadecanoylglycerol  (cytosol)
   Genes: PSPTO_RS28695 and PSPTO_RS08070

59. Phosphatidylserine syntase (n-C16:0) (rxn09208_c0), EC 2.7.8.8
   L-Serine + CDP-1,2-dihexadecanoylglycerol -> CMP + 2 H+ + phosphatidylserine dihexadecanoyl  (cytosol)
   Genes: pssA and pssA

60. Phosphatidylserine decarboxylase (n-C16:0) (rxn09200_c0), EC 4.1.1.65
   2 H+ + phosphatidylserine dihexadecanoyl <-> CO2 + phosphatidylethanolamine dihexadecanoyl  (cytosol)
   Genes: PSPTO_4955

61. Lysophospholipase L1 (2-acylglycerophosphoglycerol, n-C16:1) (periplasm) (rxn08814_c0), EC 3.1.1.5
   H2O + 1-Acyl-sn-glycero-3-phosphoglycerol hexadec-9-enoyl <-> H+ + Glycerophosphoglycerol + hexadecenoate  (cytosol)
   Genes: bipL

62. Glycerophosphodiester phosphodiesterase (Glycerophosphoglycerol) (rxn08669_c0), EC 3.1.4.46
   H2O + Glycerophosphoglycerol -> H+ + Glycerol-3-phosphate + Glycerol  (cytosol)
   Genes: (PSPTO_RS10910 and PSPTO_RS03485) or PSPTO_RS17915

63. Lysophospholipase L2 (2-acylglycerophosphoglycerol, n-C12:0) (rxn08845_c0), EC 3.1.1.5
   H2O + 2-Acyl-sn-glycero-3-phosphoglycerol dodecanoyl <-> H+ + ddca + Glycerophosphoglycerol  (cytosol)
   Genes: bipL

64. Lysophospholipase L1 (2-acylglycerophosphoethanolamine, n-C12:0) (periplasm) (rxn08803_c0), EC 3.1.1.5
   H2O + 1-Acyl-sn-glycero-3-phosphoethanolamine dodecanoyl <-> H+ + Glycerophosphoethanolamine + ddca  (cytosol)
   Genes: bipL

65. Lysophospholipase L2 (2-acylglycerophosphoethanolamine, n-C18:1) (rxn08844_c0), EC 3.1.1.5
   H2O + 2-Acyl-sn-glycero-3-phosphoethanolamine octadec-11-enoyl <-> H+ + Glycerophosphoethanolamine + octadecenoate  (cytosol)
   Genes: bipL

66. Lysophospholipase L2 (2-acylglycerophosphoethanolamine, n-C14:0) (rxn08839_c0), EC 3.1.1.5
   H2O + 2-Acyl-sn-glycero-3-phosphoethanolamine tetradecanoyl <-> H+ + Glycerophosphoethanolamine + Myristic acid  (cytosol)
   Genes: bipL

67. Lysophospholipase L2 (2-acylglycerophosphoethanolamine, n-C18:0) (rxn08843_c0), EC 3.1.1.5
   H2O + 2-Acyl-sn-glycero-3-phosphoethanolamine (n-C18:0) <-> H+ + Glycerophosphoethanolamine + ocdca  (cytosol)
   Genes: bipL

68. Lysophospholipase L1 (2-acylglycerophosphoethanolamine, n-C14:0) (periplasm) (rxn08804_c0), EC 3.1.1.5
   H2O + 1-Acyl-sn-glycero-3-phosphoethanolamine tetradecanoyl <-> H+ + Glycerophosphoethanolamine + Myristic acid  (cytosol)
   Genes: bipL

69. sn-Glycero-3-phosphoethanolamine glycerophosphohydrolase (rxn01073_c0), EC 3.1.4.2, 3.1.4.46
   H2O + Glycerophosphoethanolamine -> H+ + Glycerol-3-phosphate + Aminoethanol  (cytosol)
   Genes: (PSPTO_RS10910 and PSPTO_RS03485) or PSPTO_RS17915
   KEGG R01470

70. ethanolamine ammonia-lyase (acetaldehyde-forming) (rxn00539_c0), EC 4.3.1.7
   Aminoethanol -> NH3 + Acetaldehyde  (cytosol)
   Genes: PSPTO_RS03830 or eutC
   KEGG R00749

71. Lysophospholipase L1 (2-acylglycerophosphoethanolamine, n-C16:0) (periplasm) (rxn08806_c0), EC 3.1.1.5
   H2O + 1-Acyl-sn-glycero-3-phosphoethanolamine hexadecanoyl <-> H+ + Palmitate + Glycerophosphoethanolamine  (cytosol)
   Genes: bipL

72. Lysophospholipase L1 (2-acylglycerophosphoglycerol, n-C16:0) (periplasm) (rxn08813_c0), EC 3.1.1.5
   H2O + 1-Acyl-sn-glycero-3-phosphoglycerol hexadecanoyl <-> H+ + Palmitate + Glycerophosphoglycerol  (cytosol)
   Genes: bipL

73. Lysophospholipase L2 (2-acylglycerophosphoglycerol, n-C16:0) (rxn08848_c0), EC 3.1.1.5
   H2O + 2-Acyl-sn-glycero-3-phosphoglycerol hexadecanoyl <-> H+ + Palmitate + Glycerophosphoglycerol  (cytosol)
   Genes: bipL

74. Lysophospholipase L1 (2-acylglycerophosphoglycerol, n-C18:0) (periplasm) (rxn08815_c0), EC 3.1.1.5
   H2O + 1-Acyl-sn-glycero-3-phosphoglycerol octadecanoyl <-> H+ + ocdca + Glycerophosphoglycerol  (cytosol)
   Genes: bipL

75. Lysophospholipase L2 (2-acylglycerophosphoglycerol, n-C18:0) (rxn08850_c0), EC 3.1.1.5
   H2O + 2-Acyl-sn-glycero-3-phosphoglycerol octadecanoyl <-> H+ + ocdca + Glycerophosphoglycerol  (cytosol)
   Genes: bipL

76. Lysophospholipase L1 (2-acylglycerophosphoglycerol, n-C14:1) (periplasm) (rxn08812_c0), EC 3.1.1.5
   H2O + 1-Acyl-sn-glycero-3-phosphoglycerol tetradec-7-enoyl <-> H+ + Glycerophosphoglycerol + tetradecenoate  (cytosol)
   Genes: bipL

77. Lysophospholipase L2 (2-acylglycerophosphoglycerol, n-C14:0) (rxn08846_c0), EC 3.1.1.5
   H2O + 2-Acyl-sn-glycero-3-phosphoglycerol tetradecanoyl <-> H+ + Glycerophosphoglycerol + Myristic acid  (cytosol)
   Genes: bipL

78. Lysophospholipase L2 (2-acylglycerophosphoglycerol, n-C18:1) (rxn08851_c0), EC 3.1.1.5
   H2O + 2-Acyl-sn-glycero-3-phosphoglycerol octadec-11-enoyl <-> H+ + Glycerophosphoglycerol + octadecenoate  (cytosol)
   Genes: bipL

79. Lysophospholipase L1 (2-acylglycerophosphoglycerol, n-C12:0) (periplasm) (rxn08810_c0), EC 3.1.1.5
   H2O + 1-Acyl-sn-glycero-3-phosphoglycerol dodecanoyl <-> H+ + ddca + Glycerophosphoglycerol  (cytosol)
   Genes: bipL

80. Lysophospholipase L1 (2-acylglycerophosphoglycerol, n-C14:0) (periplasm) (rxn08811_c0), EC 3.1.1.5
   H2O + 1-Acyl-sn-glycero-3-phosphoglycerol tetradecanoyl <-> H+ + Glycerophosphoglycerol + Myristic acid  (cytosol)
   Genes: bipL

81. Lysophospholipase L1 (2-acylglycerophosphoglycerol, n-C18:1) (periplasm) (rxn08816_c0), EC 3.1.1.5
   H2O + 1-Acyl-sn-glycero-3-phosphoglycerol octadec-11-enoyl <-> H+ + Glycerophosphoglycerol + octadecenoate  (cytosol)
   Genes: bipL

82. Lysophospholipase L2 (2-acylglycerophosphoglycerol, n-C16:1) (rxn08849_c0), EC 3.1.1.5
   H2O + 2-Acyl-sn-glycero-3-phosphoglycerol hexadec-9-enoyl <-> H+ + Glycerophosphoglycerol + hexadecenoate  (cytosol)
   Genes: bipL

83. Lysophospholipase L2 (2-acylglycerophosphoethanolamine, n-C16:1) (rxn08842_c0), EC 3.1.1.5
   H2O + 2-Acyl-sn-glycero-3-phosphoethanolamine hexadec-9-enoyl <-> H+ + Glycerophosphoethanolamine + hexadecenoate  (cytosol)
   Genes: bipL

84. Lysophospholipase L1 (2-acylglycerophosphoethanolamine, n-C14:1) (periplasm) (rxn08805_c0), EC 3.1.1.5
   H2O + 1-Acyl-sn-glycero-3-phosphoethanolamine tetradec-7-enoyl <-> H+ + Glycerophosphoethanolamine + tetradecenoate  (cytosol)
   Genes: bipL

85. 1-tetradec-7-enoyl-sn-glycerol 3-phosphate O-acyltransferase (n-C14:1) (rxn08085_c0), EC 2.3.1.51
   H+ + Tetradecenoyl-ACP + 1-tetradec-7-enoyl-sn-glycerol 3-phosphate -> ACP + 1,2-ditetradec-7-enoyl-sn-glycerol 3-phosphate  (cytosol)
   Genes: PSPTO_RS00990 and PSPTO_RS22570 and PSPTO_RS28690

86. diacylglycerol kinase (n-C14:1) (rxn08296_c0), EC 2.7.1.107
   ATP + 1,2-Diacyl-sn-glycerol ditetradec-7-enoyl <-> ADP + 1,2-ditetradec-7-enoyl-sn-glycerol 3-phosphate  (cytosol)
   Genes: PSPTO_RS20885

87. CDP-diacylglycerol synthetase (n-C14:1) (rxn08308_c0), EC 2.7.7.41
   CTP + 1,2-ditetradec-7-enoyl-sn-glycerol 3-phosphate <-> PPi + H+ + CDP-1,2-ditetradec-7-enoylglycerol  (cytosol)
   Genes: PSPTO_RS28695 and PSPTO_RS08070

88. Phosphatidylserine syntase (n-C14:1) (rxn09207_c0), EC 2.7.8.8
   L-Serine + CDP-1,2-ditetradec-7-enoylglycerol -> CMP + 2 H+ + phosphatidylserine ditetradec-7-enoyl  (cytosol)
   Genes: pssA and pssA

89. Phosphatidylserine decarboxylase (n-C14:1) (rxn09199_c0), EC 4.1.1.65
   2 H+ + phosphatidylserine ditetradec-7-enoyl <-> CO2 + phosphatidylethanolamine ditetradec-7-enoyl  (cytosol)
   Genes: PSPTO_4955

90. 1-octadecanoyl-sn-glycerol 3-phosphate O-acyltransferase (n-C18:0) (rxn08088_c0), EC 2.3.1.51
   2 H+ + Octadecanoyl-ACP + 1-octadecanoyl-sn-glycerol 3-phosphate -> ACP + 1,2-dioctadecanoyl-sn-glycerol 3-phosphate  (cytosol)
   Genes: PSPTO_RS22570 and PSPTO_RS00990 and PSPTO_RS28690

91. CDP-diacylglycerol synthetase (n-C18:0) (rxn08311_c0), EC 2.7.7.41
   CTP + 1,2-dioctadecanoyl-sn-glycerol 3-phosphate <-> PPi + H+ + CDP-1,2-dioctadecanoylglycerol  (cytosol)
   Genes: PSPTO_RS28695 and PSPTO_RS08070

92. Phosphatidylserine syntase (n-C18:0) (rxn09210_c0), EC 2.7.8.8
   L-Serine + CDP-1,2-dioctadecanoylglycerol -> CMP + 2 H+ + phosphatidylserine dioctadecanoyl  (cytosol)
   Genes: pssA and pssA

93. Phosphatidylserine decarboxylase (n-C18:0) (rxn09202_c0), EC 4.1.1.65
   2 H+ + phosphatidylserine dioctadecanoyl <-> CO2 + phosphatidylethanolamine dioctadecanoyl  (cytosol)
   Genes: PSPTO_4955

94. diacylglycerol kinase (n-C18:0) (rxn08299_c0), EC 2.7.1.107
   ATP + 1,2-Diacyl-sn-glycerol dioctadecanoyl <-> ADP + 1,2-dioctadecanoyl-sn-glycerol 3-phosphate  (cytosol)
   Genes: PSPTO_RS20885

95. sn-Glycero-3-phosphocholine glycerophosphohydrolase (rxn00758_c0), EC 3.1.4.2, 3.1.4.46
   H2O + Glycerophosphocholine -> H+ + Glycerol-3-phosphate + Choline  (cytosol)
   Genes: (PSPTO_RS10910 and PSPTO_RS03485) or PSPTO_RS17915
   KEGG R01030

96. Lysophospholipase L2 (2-acylglycerophosphoglycerol, n-C14:1) (rxn08847_c0), EC 3.1.1.5
   H2O + 2-Acyl-sn-glycero-3-phosphoglycerol tetradec-7-enoyl -> H+ + Glycerophosphoglycerol + tetradecenoate  (cytosol)
   Genes: bipL

97. Lysophospholipase L2 (2-acylglycerophosphoethanolamine, n-C14:1) (rxn08840_c0), EC 3.1.1.5
   H2O + 2-Acyl-sn-glycero-3-phosphoethanolamine tetradec-7-enoyl -> H+ + Glycerophosphoethanolamine + tetradecenoate  (cytosol)
   Genes: bipL

98. Lysophospholipase L1 (2-acylglycerophosphoethanolamine, n-C18:0) (periplasm) (rxn08808_c0), EC 3.1.1.5
   H2O + H+ + L-2-Lysophosphatidylethanolamine -> Glycerophosphoethanolamine + ocdca  (cytosol)
   Genes: bipL

99. Lysophospholipase L2 (2-acylglycerophosphotidate, n-C14:1) (rxn08819_c0), EC 3.1.1.5
   H2O + 2-tetradec-7-enoyl-sn-glycerol 3-phosphate -> 2 H+ + Glycerol-3-phosphate + tetradecenoate  (cytosol)
   Genes: bipL